combined_model (LewisLabUCSD/celegans_reconciliation): beta-Alanine metabolism
Organism: an organism or community that the file does not name
8 reactions and 9 genes.

- H2O + Propenoyl-CoA <=> 3-Hydroxypropionyl-CoA in the mitochondrion. 3-Hydroxypropionyl-CoA hydro-lyase, encoded by (ech-6 or ech-7) or (T08B2.7 or ech-1) or ech-3.
- H2O + 3-Hydroxypropionyl-CoA => Coenzyme A + H+ + 3-Hydroxypropanoate in the mitochondrion. 3-Hydroxypropionyl-CoA hydrolase, encoded by F09F7.4.
- Nicotinamide adenine dinucleotide + 3-Hydroxypropanoate <=> Nicotinamide adenine dinucleotide - reduced + H+ + Malonate semialdehyde in the mitochondrion. 3-hydroxypropionate dehydrogenase, encoded by unknown gene.
- Coenzyme A + Nicotinamide adenine dinucleotide + Malonate semialdehyde => Acetyl-CoA + CO2 + Nicotinamide adenine dinucleotide - reduced in the mitochondrion. 3-Oxopropanoate:NAD+ oxidoreductase (decarboxylating, CoA-acetylating), encoded by alh-8.
- Coenzyme A + Nicotinamide adenine dinucleotide phosphate + Malonate semialdehyde => Acetyl-CoA + CO2 + Nicotinamide adenine dinucleotide phosphate - reduced in the mitochondrion. 3-Oxopropanoate:NADP+ oxidoreductase (decarboxylating, CoA-acetylating), encoded by alh-8.
- 2-Oxoglutarate + beta-Alanine <=> L-Glutamate + Malonate semialdehyde in the mitochondrion. beta-alanine:2-oxoglutarate aminotransferase, encoded by gta-1.
- H+ + L-Aspartate => CO2 + beta-Alanine in the cytosol. L-aspartate 1-carboxy-lyase (beta-alanine-forming), encoded by unc-25.
- H+ + L-Aspartate => CO2 + beta-Alanine in the mitochondrion. L-aspartate 1-carboxy-lyase (beta-alanine-forming), encoded by unc-25.